EMBL GEMs Tannerella forsythia 92A2: Pentose phosphate pathway
Organism: Tannerella forsythia 92A2
13 reactions and 11 genes.
The model file names no subsystems; reactions are grouped by the subsystem or pathway that their identifiers have in BiGG, VMH, KEGG or MetaCyc, so a group may be only a fragment of its pathway.

1. 2-dehydro-3-deoxy-phosphogluconate aldolase, EC 4.1.2.55
   2-Dehydro-3-deoxy-D-gluconate 6-phosphate -> Glyceraldehyde 3-phosphate + Pyruvate  (cytosol)
   Genes: BFO_RS09960

2. Transaldolase, EC 2.2.1.2
   Glyceraldehyde 3-phosphate + Sedoheptulose 7-phosphate <-> D-Erythrose 4-phosphate + D-Fructose 6-phosphate  (cytosol)
   Genes: fsa

3. Sedoheptulose 1,7-bisphosphate D-glyceraldehyde-3-phosphate-lyase, EC 4.1.2.13
   Sedoheptulose 1,7-bisphosphate <-> Dihydroxyacetone phosphate + D-Erythrose 4-phosphate  (cytosol)

4. Transketolase, EC 2.2.1.1
   D-Erythrose 4-phosphate + D-Xylulose 5-phosphate <-> D-Fructose 6-phosphate + Glyceraldehyde 3-phosphate  (cytosol)
   Genes: BFO_RS01865

5. Transketolase, EC 2.2.1.1
   Alpha-D-Ribose 5-phosphate + D-Xylulose 5-phosphate <-> Glyceraldehyde 3-phosphate + Sedoheptulose 7-phosphate  (cytosol)
   Genes: BFO_RS01865

6. Phosphofructokinase (s7p), EC 2.7.1.11
   ATP + Sedoheptulose 7-phosphate -> ADP + H+ + Sedoheptulose 1,7-bisphosphate  (cytosol)
   Genes: BFO_RS04795 or pfkA

7. Glucose 6-phosphate dehydrogenase, EC 1.1.1.49
   D-Glucose 6-phosphate + NADP+ <-> 6-phospho-D-glucono-1,5-lactone + H+ + NADPH  (cytosol)
   Genes: zwf

8. 6-phosphogluconolactonase, EC 3.1.1.31
   6-phospho-D-glucono-1,5-lactone + H2O -> 6-Phospho-D-gluconate + H+  (cytosol)
   Genes: pgl

9. Phosphogluconate dehydrogenase, EC 1.1.1.44
   6-Phospho-D-gluconate + NADP+ -> CO2 + NADPH + D-Ribulose 5-phosphate  (cytosol)
   Genes: gnd

10. Ribulose 5-phosphate 3-epimerase, EC 5.1.3.1
   D-Ribulose 5-phosphate <-> D-Xylulose 5-phosphate  (cytosol)
   Genes: rpe

11. Ribose-5-phosphate isomerase, EC 5.3.1.6
   Alpha-D-Ribose 5-phosphate <-> D-Ribulose 5-phosphate  (cytosol)
   Genes: rpiB

12. Glucose 6 phosphate isomerase, EC 5.3.1.9
   D-Glucose 6-phosphate <-> Beta D glucose 6 phosphate  (cytosol)
   Genes: BFO_RS13880

13. Beta-D-Glucose-6-phosphate NADP+ 1-oxoreductase, EC 1.1.1.49
   NADP+ + Beta D glucose 6 phosphate -> 6-phospho-D-glucono-1,5-lactone + H+ + NADPH  (cytosol)